A KEGG organism pathway
Organism: Pantoea ananatis AJ13355 (Prokaryotes > Bacteria > Enterobacteria > Pantoea)
Projected from a reference pathway through KEGG orthologs, so not all of it need apply to this organism.

## Genes
- xthA (PAJ_1422): exodeoxyribonuclease III XthA [K01142; EC 3.1.11.2]
- nfo (PAJ_1849): probable endonuclease IV Nfo [K01151; EC 3.1.21.2]
- tag (PAJ_3231): DNA-3-methyladenine glycosylase I Tag [K01246; EC 3.2.2.20]
- ligA (PAJ_2044): DNA ligase LigA [K01972; EC 6.5.1.2]
- yicF (PAJ_3138): DNA ligase YicF [K01972; EC 6.5.1.2]
- polA (PAJ_3158): DNA polymerase I PolA [K02335; EC 2.7.7.7]
- mutY (PAJ_2461): A\/G-specific adenine glycosylase MutY [K03575; EC 3.2.2.31]
- ung (PAJ_2195): uracil-DNA glycosylase [K03648; EC 3.2.2.27]
- mug (PAJ_2636): G\/U mismatch-specific DNA glycosylase Mug [K03649; EC 3.2.2.28]
- nei (PAJ_0488): endonuclease VIII Nei [K05522; EC 3.2.2.-, 4.2.99.18]
- recJ (PAJ_2404): single-stranded-DNA-specific exonuclease RecJ [K07462; EC 3.1.-.-]
- mutM (PAJ_3119): formamidopyrimidine-DNA glycosylase MutM [K10563; EC 3.2.2.23, 4.2.99.18]
- nth (PAJ_1120): endonuclease III Nth [K10773; EC 3.2.2.-, 4.2.99.18]
- ada (PAJ_0512): putative ADA regulatory protein Ada [K13529; EC 3.2.2.21]
- PAJ_0933: uracil-DNA glycosylase family protein hypothetical protein [K21929; EC 3.2.2.27]
- PAJ_2499: uracil-DNA glycosylase family protein [K21929; EC 3.2.2.27]

The pathway described above: Base excision repair - Pantoea ananatis AJ13355
KEGG pathway paj03410
Class: Genetic Information Processing > Replication and repair

Base excision repair (BER) is the predominant DNA damage repair pathway for the processing of small base lesions, derived from oxidation and alkylation damages. BER is normally defined as DNA repair initiated by lesion-specific DNA glycosylases and completed by either of the two sub-pathways: short-patch BER where only one nucleotide is replaced and long-patch BER where 2-13 nucleotides are replaced. Each sub-pathway of BER relies on the formation of protein complexes that assemble at the site of the DNA lesion and facilitate repair in a coordinated fashion. This process of complex formation appears to provide an increase in specificity and efficiency to the BER pathway, thereby facilitating the maintenance of genome integrity by preventing the accumulation of highly toxic repair intermediates.
